One subsystem of AGORA2 Escherichia coli 55989, a genome-scale metabolic model of Escherichia coli 55989, version 2.01: 8 reactions and 10 genes.

reaction | equation | compartment | EC | gene rule | PMID
2-Dehydro-3-deoxy-L-arabinonate hydro-lyase | 2-Dehydro-3-deoxy-L-pentonate -> 2,5-Dioxopentanoate + Water | cytosol | 4.2.1.43 | WP_000048190.1 or EC55989_RS11930 | -
L-ascorbate 6-phosphate lactonase | L-ascorbate-6-phosphate + Water -> 3-keto-L-gulonate-6-phosphate + proton | cytosol | 3.1.1.- | EC55989_RS24245 | -
galactarate dehydratase | D-Galactarate -> 5-Dehydro-4-deoxy-D-glucarate + Water | cytosol | 4.2.1.42 | EC55989_RS18170 or (WP_001226604.1 or EC55989_RS21745) | -
5-dehydro-4-deoxyglucarate aldolase | 5-Dehydro-4-deoxy-D-glucarate -> 2-Hydroxy-3-oxopropanoate + Pyruvate | cytosol | 4.1.2.20 | EC55989_RS18155 | -
2-dehydro-3-deoxyglucarate aldolase (EC 4.1.2.20) | 2-Hydroxy-3-oxopropanoate + Pyruvate <-> 2-Dehydro-3-deoxy-D-glucarate | cytosol | 4.1.2.20 | EC55989_RS18155 | -
glucarate dehydratase | D-glucarate(2-) -> 5-Dehydro-4-deoxy-D-glucarate + Water | cytosol | 4.2.1.40 | WP_000098237.1 or EC55989_RS15755 | -
D-glucarate hydro-lyase | D-glucarate(2-) -> 2-Dehydro-3-deoxy-D-glucarate + Water | cytosol | 4.2.1.40 | WP_000098237.1 or EC55989_RS15755 | -
L-Gulono-1,4-lactone lactonohydrolase | L-gulono-1,4-lactone + Water <-> L-gulonate + proton | cytosol | - | WP_000635545.1 | -

Genes: WP_000048190.1, EC55989_RS11930, EC55989_RS18155, EC55989_RS24245, EC55989_RS18170, WP_001226604.1, EC55989_RS21745, WP_000098237.1, EC55989_RS15755, WP_000635545.1

Subsystem: Ascorbate and aldarate metabolism